One subsystem of output_orthofinder_from_IAI1 (PaulineGHG/aucomana), a genome-scale metabolic model of an organism or community that the file does not name: 3 reactions and 11 genes.

1. NAD kinase
   NAD+ + ATP -> H+ + NADP+ + ADP  (cytosol)
   Genes: CP000802_1_2763

2. NADH:ubiquinone oxidoreductase
   5 H+ [cytosol] + a ubiquinone [cytosol] + NADH [cytosol] <-> 4 H+ [extracellular] + NAD+ [cytosol] + an ubiquinol [cytosol]
   Genes: (CP000802_1_2423) or (CP000802_1_2421) or (CP000802_1_2419) or (CP000802_1_2425) or (CP000802_1_2422) or (CP000802_1_1227) or (CP000802_1_2424)

3. pyridine nucleotide transhydrogenase
   NAD+ + NADPH <-> NADP+ + NADH  (cytosol)
   Genes: (CP000802_1_1669) or (CP000802_1_4196) or (CP000802_1_1668)

Genes: CP000802_1_2763, CP000802_1_2423, CP000802_1_2421, CP000802_1_2419, CP000802_1_2425, CP000802_1_2422, CP000802_1_1227, CP000802_1_2424, CP000802_1_1669, CP000802_1_4196, CP000802_1_1668

Subsystem: NAD(P)/NADPH interconversion